AAA024D14_SEED_model (celawson87/reverseEcology): Cysteine and methionine metabolism
Organism: an organism or community that the file does not name
10 reactions and 7 genes.
The model file names no subsystems; reactions are grouped by the subsystem or pathway that their identifiers have in BiGG, VMH, KEGG or MetaCyc, so a group may be only a fragment of its pathway.

reaction | equation | compartment | EC | gene rule | PMID
rxn00952_c0: O-Acetyl-L-homoserine acetate-lyase (adding methanethiol) | O-Acetyl-L-homoserine + H2S -> H+ + Homocysteine + Acetate | cytosol_0 | 4.2.99.10 | AAA024D14_CDS_73 | -
rxn02302_c0: O-Acetyl-L-homoserine succinate-lyase (adding cysteine) | O-Acetyl-L-homoserine + L-Cysteine <-> Cystathionine + Acetate | cytosol_0 | 4.2.99.9 | AAA024D14_CDS_305 | -
rxn00693_c0: 5-Methyltetrahydrofolate:L-homocysteine S-methyltransferase | 5-Methyltetrahydrofolate + Homocysteine <-> L-Methionine + Tetrahydrofolate | cytosol_0 | 2.1.1.14 | AAA024D14_CDS_671 | -
rxn00126_c0: ATP:L-methione S-adenosyltransferase | L-Methionine + ATP + H2O -> Phosphate + S-Adenosyl-L-methionine + PPi | cytosol_0 | 2.5.1.6 | AAA024D14_CDS_728 | -
rxn06077_c0: L-methionine:oxidized-thioredoxin S-oxidoreductase | trdox + L-Methionine + H2O <-> L-Methionine S-oxide + trdrd | cytosol_0 | 1.8.4.13 | AAA024D14_CDS_298 | -
rxn06078_c0: O-Acetyl-L-homoserine acetate-lyase (adding methanethiol) | O-Acetyl-L-homoserine + H2S2O3 + trdrd -> trdox + Homocysteine + Sulfite + Acetate | cytosol_0 | 2.5.1.49 | AAA024D14_CDS_73 | -
rxn00141_c0: S-Adenosyl-L-homocysteine hydrolase | H2O + S-Adenosyl-homocysteine <-> Adenosine + Homocysteine | cytosol_0 | 3.3.1.1 | AAA024D14_CDS_762 | -
rxn00649_c0: O3-Acetyl-L-serine acetate-lyase (adding hydrogen sulfide) | H2S + O-Acetyl-L-serine -> H+ + L-Cysteine + Acetate | cytosol_0 | 2.5.1.47 | AAA024D14_CDS_347 | -
rxn00740_c0: O-Succinyl-L-homoserine succinate-lyase (adding cysteine) | H2O + O-Succinyl-L-homoserine -> H+ + Succinate + NH3 + 2-Oxobutyrate | cytosol_0 | 2.5.1.48 | AAA024D14_CDS_305 | -
rxn05957_c0: O-Succinyl-L-homoserine succinate-lyase (adding cysteine) | H2S + O-Succinyl-L-homoserine -> H+ + Succinate + Homocysteine | cytosol_0 | 2.5.1.48 | AAA024D14_CDS_73 | -

Genes: AAA024D14_CDS_73, AAA024D14_CDS_305, AAA024D14_CDS_347, AAA024D14_CDS_671, AAA024D14_CDS_728, AAA024D14_CDS_762, AAA024D14_CDS_298